A KEGG organism pathway
Organism: Cryptomeria japonica (Japanese cedar) (Eukaryotes > Plants > other Seed plants > Cypress family)
The steps and any description are KEGG's general ones. This genome's genes are matched to them by orthology.

Reactions:
* 1-Hydroxymethylnaphthalene => 1-Naphthaldehyde. 1-Hydroxymethylnaphthalene + NAD+ <=> 1-Naphthaldehyde + NADH + H+ (R06917, EC 1.1.1.1). Catalysed by S-(hydroxymethyl)glutathione dehydrogenase / alcohol dehydrogenase: 131029928, 131858769.
* (2-Naphthyl)methanol => 2-Naphthaldehyde. (2-Naphthyl)methanol + NAD+ <=> 2-Naphthaldehyde + NADH + H+ (R06927, EC 1.1.1.1). Catalysed by S-(hydroxymethyl)glutathione dehydrogenase / alcohol dehydrogenase: 131029928, 131858769.

The pathway described above: Degradation of aromatic compounds - Cryptomeria japonica (Japanese cedar)
KEGG pathway cjf01220
Class: Pathway map

Microorganisms are known to be capable of degrading diverse chemical substances including man-made chemicals in the environment that are mostly aromatic compounds. This diagram illustrates combination patterns of reaction modules for biodegradation of aromatic compounds, consisting of three main types of ring dihydroxylation modules, followed by meta- or ortho-cleavage modules, together with an optional preprocessing module for converting methyl group to carboxyl group on the aromatic ring.
